One subsystem of blankName (saracardoso/Metabolic_Models), a genome-scale metabolic model of Homo sapiens: 11 reactions and 8 genes.

reaction | equation | compartment | EC | gene rule | PMID
MAR06393 | hydroxide + monodehydroascorbate -> dehydroascorbic acid + H2O | cytosol | - | - | 11160563 Closed in the default model.
MAR06394 | ascorbate + lipoic acid <-> dehydroascorbic acid + dihydrolipoate | cytosol | 1.8.5.- | - | 11160563
MAR06396 | dehydroascorbic acid + H+ + NADPH -> ascorbate + NADP+ | cytosol | - | GLRX2 or GLRX | -
MAR08619 | ascorbate + 2 H+ + 2 O2- -> dehydroascorbic acid + 2 H2O2 | cytosol | - | - | - Closed in the default model.
MAR08620 | dehydroascorbic acid + 2 GSH -> ascorbate + GSSG | cytosol | - | - | - Closed in the default model.
MAR08621 | dehydroascorbic acid + H2O -> 2,3-diketo-L-gulonate | cytosol | - | - | - Closed in the default model.
MAR08624 | 2,3-diketo-L-gulonate + H2O2 -> 2 H+ + oxalate + threonate | cytosol | - | - | - Closed in the default model.
MAR08345 | D-glucurono-6,3-lactone + H2O -> glucuronate + H+ | endoplasmic reticulum | - | - | - Closed in the default model.
MAR08346 | H2O + L-gulono-1,4-lactone -> H+ + L-gulonate | endoplasmic reticulum | - | RGN | - Closed in the default model.
MAR08348 | D-glucurono-6,3-lactone + H+ + NADPH -> L-gulono-1,4-lactone + NADP+ | cytosol | - | - | - Closed in the default model.
MAR08349 | D-glucurono-6,3-lactone + 2 H2O + NAD+ -> D-glucarate + 3 H+ + NADH | cytosol | 1.2.1.3 | ALDH3A2 or ALDH2 or ALDH1B1 or ALDH9A1 or ALDH7A1 | - Closed in the default model.

Subsystem: Ascorbate and aldarate metabolism